Aquifex aeolicus VF5 (ModelSEED/ProjectNotebooks): Streptomycin biosynthesis
Organism: Aquifex aeolicus VF5
5 reactions and 3 genes.
The model file names no subsystems; reactions are grouped by the subsystem or pathway that their identifiers have in BiGG, VMH, KEGG or MetaCyc, so a group may be only a fragment of its pathway.

1. dTTP:alpha-D-glucose-1-phosphate thymidylyltransferase, EC 2.7.7.24
   Glucose-1-phosphate + TTP ⇌ PPi + dTDPglucose  (cytosol)
   Genes: GAP

2. dTDPglucose 4,6-hydro-lyase, EC 4.2.1.46
   dTDPglucose → dTDP-4-oxo-6-deoxy-D-glucose + H2O  (cytosol)
   Genes: INITIAL

3. dTDP-4-dehydro-6-deoxy-D-glucose 3,5-epimerase, EC 5.1.3.13
   dTDP-4-oxo-6-deoxy-D-glucose ⇌ dTDP-4-oxo-L-rhamnose  (cytosol)
   Genes: INITIAL

4. dTDP-6-deoxy-L-mannose:NADP+ 4-oxidoreductase, EC 1.1.1.133
   NADP + dTDP-rhamnose ⇌ NADPH + dTDP-4-oxo-L-rhamnose + H+  (cytosol)
   Genes: INITIAL

5. 1D-myo-Inositol 3-phosphate phosphahydrolase, EC 3.1.3.25
   Inositol 3-phosphate + H2O → L-Inositol + Phosphate + H+  (cytosol)
   Genes: peg_1375